One subsystem of AGORA2 Helicobacter pylori Hp A 9, a genome-scale metabolic model of Helicobacter pylori Hp A 9, version 2.01: 14 reactions and 9 genes.
Reactions are grouped by the subsystem they have in other AGORA2 strains.

reaction | equation | compartment | EC | gene rule | PMID
1-deoxy-D-xylulose 5-phosphate synthase | Glyceraldehyde 3-phosphate + H+ + Pyruvate → CO2 + 1-deoxy-D-xylulose 5-phosphate | cytoplasm | 4.1.3.37 | 992034.3.860.peg | -
1-deoxy-D-xylulose reductoisomerase, reversible | 1-deoxy-D-xylulose 5-phosphate + H+ + NADPH ⇌ 2-C-methyl-D-erythritol 4-phosphate + NADP+ | cytoplasm | 1.1.1.267 | AYS31_RS01230 or WP_000260797.1 | -
2-C-methyl-D-erythritol 4-phosphate cytidylyltransferase | 2-C-methyl-D-erythritol 4-phosphate + CTP + H+ → 4-(cytidine 5-diphospho)-2-C-methyl-D-erythritol + Diphosphate | cytoplasm | 2.7.7.60 | AYS31_RS04415 | -
4-(cytidine 5-diphospho)-2-C-methyl-D-erythritol kinase | 4-(cytidine 5-diphospho)-2-C-methyl-D-erythritol + ATP → 2-phospho-4-(cytidine 5-diphospho)-2-C-methyl-D-erythritol + ADP + H+ | cytoplasm | 2.7.1.148 | AYS31_RS07970 | -
2-C-methyl-D-erythritol 2,4-cyclodiphosphate synthase | 2-phospho-4-(cytidine 5-diphospho)-2-C-methyl-D-erythritol → 2-C-methyl-D-erythritol 2,4-cyclodiphosphate + CMP | cytoplasm | 4.6.1.12 | AYS31_RS04415 | -
2C-methyl-D-erythritol 2,4 cyclodiphosphate dehydratase | 2-C-methyl-D-erythritol 2,4-cyclodiphosphate + NADH → 1-hydroxy-2-methyl-2-(E)-butenyl 4-diphosphate + H2O + NAD+ | cytoplasm | 1.17.7.1 | AYS31_RS05090 | -
1-hydroxy-2-methyl-2-(E)-butenyl 4-diphosphate reductase (dmpp) | 1-hydroxy-2-methyl-2-(E)-butenyl 4-diphosphate + H+ + NADH → Dimethylallyl diphosphate + H2O + NAD+ | cytoplasm | 1.17.1.2 | AYS31_RS02005 or OW489_RS07740 | -
4-hydroxy-3-methylbut-2-enyl diphosphate reductase (NADP), reversible | 1-hydroxy-2-methyl-2-(E)-butenyl 4-diphosphate + H+ + NADPH ⇌ Dimethylallyl diphosphate + H2O + NADP+ | cytoplasm | 1.17.1.2 | AYS31_RS02005 or OW489_RS07740 | -
dimethylallyl-diphosphate:leachianone-G 2-dimethylallyltransferase | Dimethylallyl diphosphate + Leachianone G ⇌ Diphosphate + Sophoraflavanone G | cytoplasm | - | AYS31_RS07255 | -
1-hydroxy-2-methyl-2-(E)-butenyl 4-diphosphate reductase (ipdp) | 1-hydroxy-2-methyl-2-(E)-butenyl 4-diphosphate + H+ + NADH → H2O + Isopentenyl diphosphate + NAD+ | cytoplasm | 1.17.1.2 | OW489_RS07740 or AYS31_RS02005 | -
all-trans-Heptaprenyltransferase | all-trans-Heptaprenyl diphosphate + Isopentenyl diphosphate → all-trans-Octaprenyl diphosphate + Diphosphate | cytoplasm | 2.5.1.90 | - | -
trans-hexaprenyltranstransferase | all-trans-Hexaprenyl diphosphate + Isopentenyl diphosphate → all-trans-Heptaprenyl diphosphate + Diphosphate | cytoplasm | 2.5.1.30 | - | -
Hexaprenyl-pyrophosphate-synthase | Farnesyl diphosphate + 3 Isopentenyl diphosphate → all-trans-Hexaprenyl diphosphate + 3 Diphosphate | cytoplasm | 2.5.1.83 | - | -
isopentenyl-diphosphateNAD(P)+ oxidoreductase | 1-hydroxy-2-methyl-2-(E)-butenyl 4-diphosphate + H+ + NADPH → H2O + Isopentenyl diphosphate + NADP+ | cytoplasm | 1.17.1.2 | AYS31_RS02005 or OW489_RS07740 | -

Genes: AYS31_RS07970, AYS31_RS02005, OW489_RS07740, AYS31_RS01230, WP_000260797.1, 992034.3.860.peg, AYS31_RS07255, AYS31_RS05090, AYS31_RS04415

Subsystem: Terpenoid backbone biosynthesis